Path2Models BMID000000141775: Histidine metabolism
Organism: Bifidobacterium longum subsp. longum (strain JDM301)
12 reactions and 13 genes.
The model assigns no subsystems; reactions are grouped by the KEGG pathway of their KEGG reaction, so a group may be only a fragment of its pathway. Arrows are two-way because the pipeline did not curate directions.

reaction | equation | compartment | EC | gene rule | PMID
L-histidine ammonia-lyase (urocanate-forming) | NH4(+) + trans-urocanate ⇌ L-histidine zwitterion | intracellular | 4.3.1.3 | BLJ_1864 | -
L-histidinal:NAD+ oxidoreductase | H2O + L-histidinal + NAD(+) ⇌ 2 H(+) + NADH(2-) + L-histidine zwitterion | intracellular | 1.1.1.23 | BLJ_1330 | -
S-adenosyl-L-methionine:L-histidine N-methyltransferase | H(+) + S-adenosyl-L-homocysteine + N(pros)-methyl-L-histidine ⇌ L-histidine zwitterion + S-adenosyl-L-methionine | intracellular | 2.1.1.- | BLJ_0885 or BLJ_1206 | -
Imidazole acetaldehyde:NAD+ oxidoreductase | 2 H(+) + NADH(2-) + imidazole-4-acetate ⇌ imidazole-4-acetaldehyde + H2O + NAD(+) | intracellular | 1.2.1.3 | BLJ_0565 | -
L-Histidinol:NAD+ oxidoreductase | H(+) + NADH(2-) + L-histidinal ⇌ L-histidinol(1+) + NAD(+) | intracellular | 1.1.1.23 | BLJ_1330 | -
1-(5-phospho-D-ribosyl)-ATP:diphosphate phospho-alpha-D-ribosyl-transferase | ATP + 5-phosphoribosyl diphosphate ⇌ diphosphate(3-) + 1-(5-phospho-D-ribosyl)-ATP | intracellular | 2.4.2.17 | BLJ_1018 | -
Phosphoribosyl-ATP pyrophosphohydrolase | H(+) + diphosphate(3-) + 1-(5-phosphoribosyl)-5'-AMP ⇌ 1-(5-phospho-D-ribosyl)-ATP + H2O | intracellular | 3.6.1.31 | BLJ_1017 | -
5-Amino-2-oxopentanoate:2-oxoglutarate aminotransferase | 3-(imidazol-4-yl)-2-oxopropyl phosphate(2-) + L-glutamate ⇌ L-histidinol phosphate(1-) + 2-oxoglutarate | intracellular | 2.6.1.9 | BLJ_1329 | -
D-erythro-1-(Imidazol-4-yl)glycerol 3-phosphate hydro-lyase | 3-(imidazol-4-yl)-2-oxopropyl phosphate(2-) + H2O ⇌ D-erythro-1-(imidazol-4-yl)glycerol 3-phosphate(2-) | intracellular | 4.2.1.19 | BLJ_1328 | -
R04558 | H(+) + D-erythro-1-(imidazol-4-yl)glycerol 3-phosphate(2-) + 5-amino-1-(5-phospho-D-ribosyl)imidazole-4-carboxamide(2-) + L-glutamate ⇌ 5-[(5-phospho-1-deoxy-D-ribulos-1-ylimino)methylamino]-1-(5-phospho-D-ribosyl)imidazole-4-carboxamide + L-glutamine zwitterion | intracellular | 2.4.2.-, 4.1.3.- | BLJ_1096 or BLJ_1326 | -
N-(5'-Phospho-D-ribosylformimino)-5-amino-1- (5''-phospho-D-ribosyl)-4-imidazolecarboxamide ketol-isomerase | 1-(5-phospho-D-ribosyl)-5-[(5-phospho-D-ribosylamino)methylideneamino]imidazole-4-carboxamide(4-) ⇌ 5-[(5-phospho-1-deoxy-D-ribulos-1-ylimino)methylamino]-1-(5-phospho-D-ribosyl)imidazole-4-carboxamide | intracellular | 5.3.1.16 | BLJ_1325 | -
1-(5-phospho-D-ribosyl)-AMP 1,6-hydrolase | 1-(5-phospho-D-ribosyl)-5-[(5-phospho-D-ribosylamino)methylideneamino]imidazole-4-carboxamide(4-) ⇌ 1-(5-phosphoribosyl)-5'-AMP + H2O | intracellular | 3.5.4.19 | BLJ_1095 | -